One subsystem of SRR9222173.asm1 (Gibbons-Lab/2021_microbiome_course_data), a genome-scale metabolic model of an organism or community that the file does not name: 9 reactions and 15 genes.
The model file names no subsystems; reactions are grouped by the subsystem or pathway that their identifiers have in BiGG, VMH, KEGG or MetaCyc, so a group may be only a fragment of its pathway.

1. Glutaminase, EC 1.4.1.13, 1.4.7.1, 3.5.1.2, 3.5.1.38, 4.3.3.6, 6.3.4.2, 6.3.5.2, 6.3.5.4, 6.3.5.5
   L-Glutamine + H2O => L-Glutamate + Ammonium  (periplasm)
   Genes: k141_15_108

2. UDP N acetylglucosamine diphosphorylase, EC 2.7.7.23
   N-Acetyl-D-glucosamine 1-phosphate + H+ + UTP <=> Diphosphate + UDP-N-acetyl-D-galactosamine  (cytosol)

3. Glutamine synthetase, EC 6.3.1.2
   ATP + L-Glutamate + Ammonium => ADP + L-Glutamine + H+ + Phosphate  (cytosol)
   Genes: k141_48_2

4. Glutaminase, EC 1.4.1.13, 1.4.7.1, 3.5.1.2, 3.5.1.38, 4.3.3.6, 6.3.4.2, 6.3.5.2, 6.3.5.4, 6.3.5.5
   L-Glutamine + H2O => L-Glutamate + Ammonium  (cytosol)
   Genes: k141_27_63 or k141_27_64 or k141_48_190 or k141_82_134 or k141_82_437 or k141_84_5

5. Glutamate Decarboxylase, EC 4.1.1.15
   L-Glutamate + H+ => 4-Aminobutanoate + CO2  (cytosol)
   Genes: k141_82_135 or k141_82_504

6. Glutamate dehydrogenase  NAD, EC 1.4.1.2, 1.4.1.3, 1.4.1.4
   L-Glutamate + H2O + NAD+ <=> 2-Oxoglutarate + H+ + NADH + Ammonium  (cytosol)
   Genes: k141_48_79

7. Glutamate dehydrogenase (NADP), EC 1.4.1.13, 1.4.1.3, 1.4.1.4
   L-Glutamate + H2O + NADP+ <=> 2-Oxoglutarate + H+ + NADPH + Ammonium  (cytosol)
   Genes: k141_48_74 or k141_48_79 or (k141_48_190 and k141_73_66)

8. Glutamate synthase  NADH2, EC 1.4.1.14
   2-Oxoglutarate + L-Glutamine + H+ + NADH => 2 L-Glutamate + NAD+  (cytosol)
   Genes: k141_48_190 or k141_73_66 or k141_77_347 or (k141_73_65 and k141_73_66)

9. Glutamate synthase (NADPH), EC 1.4.1.13
   2-Oxoglutarate + L-Glutamine + H+ + NADPH => 2 L-Glutamate + NADP+  (cytosol)
   Genes: k141_48_190 or k141_73_66 or k141_77_347 or (k141_48_190 and k141_73_66) or (k141_73_65 and k141_73_66)

Genes: k141_48_2, k141_82_135, k141_82_504, k141_48_79, k141_48_74, k141_48_190, k141_73_66, k141_27_63, k141_27_64, k141_82_134, k141_82_437, k141_84_5, k141_15_108, k141_77_347, k141_73_65

Subsystem: Glutamate metabolism